Membrane Lipid Metabolism in an organism or community that the file does not name
Subsystem of bg11-EX_photon_e478.046-treatment_5h_37.5Context_Model (extrevaro/e-merlin), a genome-scale metabolic model of an organism or community that the file does not name. It holds 5 reactions and 9 genes.
The model file names no subsystems; reactions are grouped by the subsystem or pathway that their identifiers have in BiGG, VMH, KEGG or MetaCyc, so a group may be only a fragment of its pathway.

1. Acetyl-CoA C-acetyltransferase (ACACT1r), EC 2.3.1.9
   2 Acetyl-CoA → Acetoacetyl-CoA + CoA  (cytosol)
   Genes: SGL_RS08620

2. Acetyl-CoA carboxylase (ACCOAC), EC 6.4.1.2
   ATP C10H12N5O13P3 + Acetyl-CoA + Bicarbonate ⇌ ADP C10H12N5O10P2 + H+ + Malonyl CoA C24H33N7O19P3S + Phosphate  (cytosol)
   Genes: SGL_RS12910 and SGL_RS13735 and SGL_RS13980 and SGL_RS17700

3. Malonyl-CoA-ACP transacylase (MCOATA), EC 2.3.1.-, 2.3.1.0, 2.3.1.39
   Acyl carrier protein + Malonyl CoA C24H33N7O19P3S ⇌ Malonyl-[acyl-carrier protein] + CoA  (cytosol)
   Genes: SGL_RS05440

4. Beta-ketoacyl-ACP synthase (KAS14), EC 2.3.1.-, 2.3.1.179, 2.3.1.180
   H+ + Malonyl-[acyl-carrier protein] + Acetyl-ACP → Acetoacetyl-ACP + Acyl carrier protein + CO2  (cytosol)
   Genes: SGL_RS05665 or SGL_RS09325 or SGL_RS09720

5. Beta-ketoacyl-ACP synthase (2) (KAS15), EC 2.3.1.180
   H+ + Malonyl-[acyl-carrier protein] + Acetyl-CoA → Acetoacetyl-ACP + CO2 + CoA  (cytosol)
   Genes: SGL_RS05665 or SGL_RS09720

Genes: SGL_RS08620, SGL_RS12910, SGL_RS13735, SGL_RS13980, SGL_RS17700, SGL_RS05665, SGL_RS09325, SGL_RS09720, SGL_RS05440